One subsystem of JX_bin_27_pep (JianfengLiu1/Biohydrogen_GEMs_iMeta), a genome-scale metabolic model of an organism or community that the file does not name: 92 reactions and 48 genes.
The model file names no subsystems; reactions are grouped by the subsystem or pathway that their identifiers have in BiGG, VMH, KEGG or MetaCyc, so a group may be only a fragment of its pathway.

1. 2-Oxobutanoate transport (transport mechanism unknown - evidence from biolog data)
   2-Oxobutanoate [extracellular space] ⇌ 2-Oxobutanoate [cytosol]

2. MNXR68734
   4-Hydroxy-benzyl alcohol [extracellular space] ⇌ 4-Hydroxy-benzyl alcohol [cytosol]

3. 6 Phospho D gluconate transport inout via proton symport
   6-Phospho-D-gluconate [extracellular space] + H+ [extracellular space] ⇌ 6-Phospho-D-gluconate [cytosol] + H+ [cytosol]

4. Dipeptide transport via ABC system ala-gln
   Ala-Gln [extracellular space] + ATP [cytosol] + H2O [cytosol] → ADP [cytosol] + Ala-Gln [cytosol] + H+ [cytosol] + Phosphate [cytosol]

5. Dipeptide transport via ABC system ala-gly
   L-alanylglycine [extracellular space] + ATP [cytosol] + H2O [cytosol] → ADP [cytosol] + L-alanylglycine [cytosol] + H+ [cytosol] + Phosphate [cytosol]

6. Dipeptide transport via ABC system ala-his
   Ala-His [extracellular space] + ATP [cytosol] + H2O [cytosol] → ADP [cytosol] + Ala-His [cytosol] + H+ [cytosol] + Phosphate [cytosol]

7. Dipeptide transport via ABC system ala-leu
   Ala-Leu [extracellular space] + ATP [cytosol] + H2O [cytosol] → ADP [cytosol] + Ala-Leu [cytosol] + H+ [cytosol] + Phosphate [cytosol]

8. Dipeptide transport via ABC system ala-thr
   Ala-L-Thr-L [extracellular space] + ATP [cytosol] + H2O [cytosol] → ADP [cytosol] + Ala-L-Thr-L [cytosol] + H+ [cytosol] + Phosphate [cytosol]

9. L-alanine transport via ABC system
   L-Alanine [extracellular space] + ATP [cytosol] + H2O [cytosol] → ADP [cytosol] + L-Alanine [cytosol] + H+ [cytosol] + Phosphate [cytosol]
   Genes: JX_bin_27_GM000092 or JX_bin_27_GM001557 or JX_bin_27_GM001558 or (JX_bin_27_GM000387 and JX_bin_27_GM000388 and JX_bin_27_GM000389 and JX_bin_27_GM000483)

10. AMP transport inout via proton symport
   AMP [extracellular space] + H+ [extracellular space] → AMP [cytosol] + H+ [cytosol]

11. L-aspartate transport via ABC system, EC 3.6.3.21
   L-Aspartate [extracellular space] + ATP [cytosol] + H2O [cytosol] → ADP [cytosol] + L-Aspartate [cytosol] + H+ [cytosol] + Phosphate [cytosol]
   Genes: JX_bin_27_GM000092 or JX_bin_27_GM001557 or JX_bin_27_GM001558

12. L aspartate reversible transport via proton symport
   L-Aspartate [extracellular space] + H+ [extracellular space] → L-Aspartate [cytosol] + H+ [cytosol]
   Genes: JX_bin_27_GM000125

13. Biotin ABC transporter
   ATP [cytosol] + Biotin [extracellular space] + H2O [cytosol] → ADP [cytosol] + Biotin [cytosol] + H+ [cytosol] + Phosphate [cytosol]
   Genes: JX_bin_27_GM000334

14. Calcium efflux  via ABC system, EC 3.6.3.8
   ATP [cytosol] + Calcium [cytosol] + H2O [cytosol] → ADP [cytosol] + Calcium [extracellular space] + H+ [cytosol] + Phosphate [cytosol]
   Genes: JX_bin_27_GM000433

15. COAt
   CoA [extracellular space] ⇌ CoA [cytosol]

16. L-cysteine transport via ABC system, EC 3.6.3.21
   ATP [cytosol] + L-Cysteine [extracellular space] + H2O [cytosol] → ADP [cytosol] + L-Cysteine [cytosol] + H+ [cytosol] + Phosphate [cytosol]
   Genes: JX_bin_27_GM000092 or JX_bin_27_GM001557 or JX_bin_27_GM001558

17. Major Facilitator(MFS) TCDB:2.A.1.14.6
   Chloride [extracellular space] ⇌ Chloride [cytosol]

18. Dipeptide transport via ABC system  ala asp
   Ala L asp L [extracellular space] + ATP [cytosol] + H2O [cytosol] → ADP [cytosol] + Ala L asp L [cytosol] + H+ [cytosol] + Phosphate [cytosol]
   Genes: JX_bin_27_GM001692

19. Dipeptide transport via ABC system  gly glu
   ATP [cytosol] + Gly glu L [extracellular space] + H2O [cytosol] → ADP [cytosol] + Gly glu L [cytosol] + H+ [cytosol] + Phosphate [cytosol]
   Genes: JX_bin_27_GM001692

20. Dipeptide transport via ABC system  met ala
   ATP [cytosol] + H2O [cytosol] + Met L ala L C8H16N2O3S [extracellular space] → ADP [cytosol] + H+ [cytosol] + Met L ala L C8H16N2O3S [cytosol] + Phosphate [cytosol]
   Genes: JX_bin_27_GM001692

21. Dipeptide transport via ABC system  gly asp
   ATP [cytosol] + Gly asp L [extracellular space] + H2O [cytosol] → ADP [cytosol] + Gly asp L [cytosol] + H+ [cytosol] + Phosphate [cytosol]
   Genes: JX_bin_27_GM001692

22. Dipeptide transport via ABC system  gly pro L
   ATP [cytosol] + Gly pro L C7H12N2O3 [extracellular space] + H2O [cytosol] → ADP [cytosol] + Gly pro L C7H12N2O3 [cytosol] + H+ [cytosol] + Phosphate [cytosol]
   Genes: JX_bin_27_GM001692

23. Dipeptide transport via ABC system  cgly
   ATP [cytosol] + Cys Gly [extracellular space] + H2O [cytosol] → ADP [cytosol] + Cys Gly [cytosol] + H+ [cytosol] + Phosphate [cytosol]
   Genes: JX_bin_27_GM001692

24. Dipeptide transport via ABC system  ala glu
   Ala L glu L [extracellular space] + ATP [cytosol] + H2O [cytosol] → ADP [cytosol] + Ala L glu L [cytosol] + H+ [cytosol] + Phosphate [cytosol]
   Genes: JX_bin_27_GM001692

25. Dipeptide transport via ABC system  gly asn
   ATP [cytosol] + Gly asn L [extracellular space] + H2O [cytosol] → ADP [cytosol] + Gly asn L [cytosol] + H+ [cytosol] + Phosphate [cytosol]
   Genes: JX_bin_27_GM001692

26. S-methyl-5-thio-D-ribose 1-phosphate transport via diffusion
   5-Methylthio-5-deoxy-D-ribulose 1-phosphate [cytosol] → 5-Methylthio-5-deoxy-D-ribulose 1-phosphate [extracellular space]

27. Iron (II) transport via ABC system
   ATP [cytosol] + Fe2+ [extracellular space] + H2O [cytosol] → ADP [cytosol] + Fe2+ [cytosol] + H+ [cytosol] + Phosphate [cytosol]
   Genes: JX_bin_27_GM000303 or JX_bin_27_GM001132

28. Iron (III) transport via ABC system, EC 3.6.3.30
   ATP [cytosol] + Iron (Fe3+) [extracellular space] + H2O [cytosol] → ADP [cytosol] + Iron (Fe3+) [cytosol] + H+ [cytosol] + Phosphate [cytosol]
   Genes: JX_bin_27_GM000246 or JX_bin_27_GM000290 or JX_bin_27_GM000467 or JX_bin_27_GM000468 or JX_bin_27_GM000573 or JX_bin_27_GM001233 or JX_bin_27_GM001236 or (JX_bin_27_GM000246 and JX_bin_27_GM000467) or (JX_bin_27_GM000246 and JX_bin_27_GM001233) or (JX_bin_27_GM000246 and JX_bin_27_GM001236) or (JX_bin_27_GM000467 and JX_bin_27_GM000573) or (JX_bin_27_GM000467 and JX_bin_27_GM001236) or (JX_bin_27_GM000573 and JX_bin_27_GM001233) or (JX_bin_27_GM000573 and JX_bin_27_GM001236) or (JX_bin_27_GM001233 and JX_bin_27_GM001236) or (JX_bin_27_GM000246 and JX_bin_27_GM000467 and JX_bin_27_GM001236) or (JX_bin_27_GM000246 and JX_bin_27_GM001233 and JX_bin_27_GM001236) or (JX_bin_27_GM000467 and JX_bin_27_GM000573 and JX_bin_27_GM001236) or (JX_bin_27_GM000573 and JX_bin_27_GM001233 and JX_bin_27_GM001236)

29. FEexchange
   Iron (Fe3+) [extracellular space] ⇌ Iron (Fe3+) [cytosol]

30. Iron  III  dicitrate transport via ABC system
   ATP [cytosol] + 2 Citrate [extracellular space] + Iron (Fe3+) [extracellular space] + H2O [cytosol] → ADP [cytosol] + 2 Citrate [cytosol] + Iron (Fe3+) [cytosol] + H+ [cytosol] + Phosphate [cytosol]
   Genes: JX_bin_27_GM000573 or JX_bin_27_GM001105 or JX_bin_27_GM001106 or (JX_bin_27_GM000573 and JX_bin_27_GM001105) or (JX_bin_27_GM000573 and JX_bin_27_GM001106) or (JX_bin_27_GM001105 and JX_bin_27_GM001106) or (JX_bin_27_GM000573 and JX_bin_27_GM001105 and JX_bin_27_GM001106)

31. Formate transport in via proton symport
   Formate [extracellular space] + H+ [extracellular space] → Formate [cytosol] + H+ [cytosol]
   Genes: JX_bin_27_GM001359

32. L-glutamine transport via ABC system, EC 3.6.3.21
   ATP [cytosol] + L-Glutamine [extracellular space] + H2O [cytosol] → ADP [cytosol] + L-Glutamine [cytosol] + H+ [cytosol] + Phosphate [cytosol]
   Genes: JX_bin_27_GM000092 or JX_bin_27_GM001557 or JX_bin_27_GM001558

33. L-glutamate transport via ABC system, EC 3.6.3.21
   ATP [cytosol] + L-Glutamate [extracellular space] + H2O [cytosol] → ADP [cytosol] + L-Glutamate [cytosol] + H+ [cytosol] + Phosphate [cytosol]
   Genes: JX_bin_27_GM000092 or JX_bin_27_GM000669 or JX_bin_27_GM001557 or JX_bin_27_GM001558

34. L glutamate transport via proton symport  reversible
   L-Glutamate [extracellular space] + H+ [extracellular space] → L-Glutamate [cytosol] + H+ [cytosol]
   Genes: JX_bin_27_GM000125

35. Na+/glutamate symport
   L-Glutamate [extracellular space] + Sodium [extracellular space] → L-Glutamate [cytosol] + Sodium [cytosol]
   Genes: JX_bin_27_GM000125

36. Glycine betaine transport via ABC system
   ATP [cytosol] + Glycine betaine [extracellular space] + H2O [cytosol] → ADP [cytosol] + Glycine betaine [cytosol] + H+ [cytosol] + Phosphate [cytosol]
   Genes: JX_bin_27_GM000042

37. Gly-Cys ABC transporters
   ATP [cytosol] + Gly-Cys [extracellular space] + H2O [cytosol] → ADP [cytosol] + Gly-Cys [cytosol] + Phosphate [cytosol]

38. Dipeptide transport via ABC system gly-gln
   ATP [cytosol] + Gly-Gln [extracellular space] + H2O [cytosol] → ADP [cytosol] + Gly-Gln [cytosol] + H+ [cytosol] + Phosphate [cytosol]

39. Tripeptide transport
   ATP [cytosol] + Glycine-glycine-glutamine tripeptide [extracellular space] + H2O [cytosol] → ADP [cytosol] + Glycine-glycine-glutamine tripeptide [cytosol] + H+ [cytosol] + Phosphate [cytosol]

40. Gly-Leu ABC transporters
   ATP [cytosol] + Gly-Leu [extracellular space] + H2O [cytosol] → ADP [cytosol] + Gly-Leu [cytosol] + Phosphate [cytosol]

41. Dipeptide transport via ABC system gly-met
   ATP [cytosol] + Gly-Met [extracellular space] + H2O [cytosol] → ADP [cytosol] + Gly-Met [cytosol] + H+ [cytosol] + Phosphate [cytosol]

42. Gly-Phe ABC transporters
   ATP [cytosol] + Gly-Phe [extracellular space] + H2O [cytosol] → ADP [cytosol] + Gly-Phe [cytosol] + Phosphate [cytosol]

43. Gly-Try ABC transporters
   ATP [cytosol] + Gly-Tyr [extracellular space] + H2O [cytosol] → ADP [cytosol] + Gly-Tyr [cytosol] + Phosphate [cytosol]

44. GMP transport inout via proton symport
   GMP [extracellular space] + H+ [extracellular space] → GMP [cytosol] + H+ [cytosol]

45. Glutathione transport
   ATP [cytosol] + Reduced glutathione [extracellular space] + H2O [cytosol] → ADP [cytosol] + Reduced glutathione [cytosol] + H+ [cytosol] + Phosphate [cytosol]
   Genes: JX_bin_27_GM001557 or JX_bin_27_GM001689

46. H2s transport (diffusion)
   Hydrogen sulfide [cytosol] ⇌ Hydrogen sulfide [extracellular space]
   Genes: none (spontaneous)

47. Hydrogen transport
   Hydrogen [cytosol] ⇌ Hydrogen [extracellular space]

48. L-histidine transport via ABC system, EC 3.6.3.21
   ATP [cytosol] + H2O [cytosol] + L-Histidine [extracellular space] → ADP [cytosol] + H+ [cytosol] + L-Histidine [cytosol] + Phosphate [cytosol]
   Genes: JX_bin_27_GM000092 or JX_bin_27_GM001557 or JX_bin_27_GM001558

49. Hydroxymethl pyrimidine phosphate ABC transport
   4-Amino-5-hydroxymethyl-2-methylpyrimidine [extracellular space] + ATP [cytosol] + H2O [cytosol] → 4-Amino-5-hydroxymethyl-2-methylpyrimidine [cytosol] + ADP [cytosol] + H+ [cytosol] + Phosphate [cytosol]
   Genes: JX_bin_27_GM001082

50. L-isoleucine transport via ABC system
   ATP [cytosol] + H2O [cytosol] + L-Isoleucine [extracellular space] → ADP [cytosol] + H+ [cytosol] + L-Isoleucine [cytosol] + Phosphate [cytosol]
   Genes: JX_bin_27_GM000092 or JX_bin_27_GM001557 or JX_bin_27_GM001558 or (JX_bin_27_GM000387 and JX_bin_27_GM000388 and JX_bin_27_GM000389 and JX_bin_27_GM000483)

51. L-leucine transport via ABC system
   ATP [cytosol] + H2O [cytosol] + L-Leucine [extracellular space] → ADP [cytosol] + H+ [cytosol] + L-Leucine [cytosol] + Phosphate [cytosol]
   Genes: JX_bin_27_GM000092 or JX_bin_27_GM001557 or JX_bin_27_GM001558 or (JX_bin_27_GM000387 and JX_bin_27_GM000388 and JX_bin_27_GM000389 and JX_bin_27_GM000483)

52. Tripeptide transport
   ATP [cytosol] + H2O [cytosol] + Lysine-glutamine-glycine tripeptide [extracellular space] → ADP [cytosol] + H+ [cytosol] + Lysine-glutamine-glycine tripeptide [cytosol] + Phosphate [cytosol]

53. D-methionine transport via ABC system
   ATP [cytosol] + H2O [cytosol] + D-Methionine [extracellular space] → ADP [cytosol] + H+ [cytosol] + D-Methionine [cytosol] + Phosphate [cytosol]
   Genes: JX_bin_27_GM000631 or JX_bin_27_GM000669 or (JX_bin_27_GM000629 and JX_bin_27_GM001473) or (JX_bin_27_GM000630 and JX_bin_27_GM001473)

54. L methionine S oxide transport via ABC system
   ATP [cytosol] + H2O [cytosol] + L Methionine S oxide [extracellular space] → ADP [cytosol] + H+ [cytosol] + L Methionine S oxide [cytosol] + Phosphate [cytosol]
   Genes: JX_bin_27_GM000631 or JX_bin_27_GM000669

55. L-methionine transport via ABC system
   ATP [cytosol] + H2O [cytosol] + L-Methionine [extracellular space] → ADP [cytosol] + H+ [cytosol] + L-Methionine [cytosol] + Phosphate [cytosol]
   Genes: JX_bin_27_GM000092 or JX_bin_27_GM000630 or JX_bin_27_GM000631 or JX_bin_27_GM000669 or JX_bin_27_GM001473 or JX_bin_27_GM001557 or JX_bin_27_GM001558 or (JX_bin_27_GM000630 and JX_bin_27_GM001473)

56. Magnesium transport in/out via permease (no H+)
   Magnesium [cytosol] ⇌ Magnesium [extracellular space]
   Genes: JX_bin_27_GM000814 or JX_bin_27_GM001320

57. Manganese transport via ABC system, EC 3.6.3.35
   ATP [cytosol] + H2O [cytosol] + Manganese [extracellular space] → ADP [cytosol] + H+ [cytosol] + Manganese [cytosol] + Phosphate [cytosol]
   Genes: JX_bin_27_GM001513 or (JX_bin_27_GM001433 and JX_bin_27_GM001434 and JX_bin_27_GM001435)

58. Sodium proton antiporter (H:NA is 2)
   2 H+ [extracellular space] + Sodium [cytosol] → 2 H+ [cytosol] + Sodium [extracellular space]
   Genes: JX_bin_27_GM001306 and JX_bin_27_GM001312

59. Nitrate transport in via nitrite antiport
   Nitrite [cytosol] + Nitrate [extracellular space] → Nitrite [extracellular space] + Nitrate [cytosol]

60. Phosphate transport via ABC system, EC 3.6.3.27
   ATP [cytosol] + H2O [cytosol] + Phosphate [extracellular space] → ADP [cytosol] + H+ [cytosol] + 2 Phosphate [cytosol]
   Genes: JX_bin_27_GM000669

61. Phosphate transport in/out via three Na+ symporter
   3 Sodium [extracellular space] + Phosphate [extracellular space] → 3 Sodium [cytosol] + Phosphate [cytosol]
   Genes: JX_bin_27_GM000459

62. Propanoyl phosphate transport (transport mechanism unknown - evidence from biolog data)
   Propanoyl phosphate [extracellular space] ⇌ Propanoyl phosphate [cytosol]

63. Diphosphate transport in via ABC system
   ATP [cytosol] + H2O [cytosol] + Diphosphate [extracellular space] → ADP [cytosol] + H+ [cytosol] + Phosphate [cytosol] + Diphosphate [cytosol]
   Genes: JX_bin_27_GM000669

64. Tripeptide Opp3 transport
   ATP [cytosol] + H2O [cytosol] + Proline-histidine-glutamine tripeptide [extracellular space] → ADP [cytosol] + H+ [cytosol] + Phosphate [cytosol] + Proline-histidine-glutamine tripeptide [cytosol]

65. L-proline transport via ABC system
   ATP [cytosol] + H2O [cytosol] + L-Proline [extracellular space] → ADP [cytosol] + H+ [cytosol] + Phosphate [cytosol] + L-Proline [cytosol]
   Genes: JX_bin_27_GM000042 or JX_bin_27_GM000092 or JX_bin_27_GM001557 or JX_bin_27_GM001558

66. Putrescine transport via ABC system, EC 3.6.3.31
   ATP [cytosol] + H2O [cytosol] + Putrescine [extracellular space] → ADP [cytosol] + H+ [cytosol] + Phosphate [cytosol] + Putrescine [cytosol]
   Genes: JX_bin_27_GM001298 or JX_bin_27_GM001715

67. Riboflavin transport in via proton symport
   H+ [extracellular space] + Riboflavin C17H20N4O6 [extracellular space] → H+ [cytosol] + Riboflavin C17H20N4O6 [cytosol]
   Genes: JX_bin_27_GM000334

68. Tripeptide transport
   ATP [cytosol] + H2O [cytosol] + Serine-glutamine-glycine tripeptide [extracellular space] → ADP [cytosol] + H+ [cytosol] + Phosphate [cytosol] + Serine-glutamine-glycine tripeptide [cytosol]

69. Siderophore Mediated Iron Acquisition: Staphyloferrin B transport via ABC
   ATP [cytosol] + H2O [cytosol] + Iron bound extracellular staphyloferrin A [extracellular space] → ADP [cytosol] + Fe2+ [cytosol] + H+ [cytosol] + Phosphate [cytosol] + Staphyloferrin A [cytosol]
   Genes: JX_bin_27_GM001132

70. Siderophore Mediated Iron Acquisition: Staphyloferrin A export
   ATP [cytosol] + H2O [cytosol] + Staphyloferrin A [cytosol] → ADP [cytosol] + H+ [cytosol] + Phosphate [cytosol] + Staphyloferrin A [extracellular space]
   Genes: JX_bin_27_GM001132

71. Spermidine transport via ABC system, EC 3.6.3.31
   ATP [cytosol] + H2O [cytosol] + Spermidine [extracellular space] → ADP [cytosol] + H+ [cytosol] + Phosphate [cytosol] + Spermidine [cytosol]
   Genes: JX_bin_27_GM001715

72. Sulfate transport via ABC system, EC 3.6.3.25
   ATP [cytosol] + H2O [cytosol] + Sulfate [extracellular space] → ADP [cytosol] + H+ [cytosol] + Phosphate [cytosol] + Sulfate [cytosol]
   Genes: JX_bin_27_GM000290

73. Sulfur diffusion
   Sulfur [extracellular space] ⇌ Sulfur [cytosol]
   Genes: none (spontaneous)

74. L-tartrate transport (transport mechanism unknown - evidence from biolog data)
   L-tartrate [extracellular space] ⇌ L-tartrate [cytosol]

75. Tartrate/succinate antiporter
   Succinate [cytosol] + L-tartrate [extracellular space] ⇌ Succinate [extracellular space] + L-tartrate [cytosol]

76. Thiamine transport via ABC system
   ATP [cytosol] + H2O [cytosol] + Thiamin [extracellular space] → ADP [cytosol] + H+ [cytosol] + Phosphate [cytosol] + Thiamin [cytosol]
   Genes: JX_bin_27_GM001082

77. Thiosulfate transport via ABC system, EC 3.6.3.25
   ATP [cytosol] + H2O [cytosol] + Thiosulfate [extracellular space] → ADP [cytosol] + H+ [cytosol] + Phosphate [cytosol] + Thiosulfate [cytosol]
   Genes: JX_bin_27_GM000290

78. Trithionate transport
   Trithionate [extracellular space] → Trithionate [periplasm]

79. Uracil transport in via proton symport
   H+ [extracellular space] + Uracil [extracellular space] → H+ [cytosol] + Uracil [cytosol]
   Genes: JX_bin_27_GM000911

80. L-valine transport via ABC system
   ATP [cytosol] + H2O [cytosol] + L-Valine [extracellular space] → ADP [cytosol] + H+ [cytosol] + Phosphate [cytosol] + L-Valine [cytosol]
   Genes: JX_bin_27_GM000092 or JX_bin_27_GM001557 or JX_bin_27_GM001558 or (JX_bin_27_GM000387 and JX_bin_27_GM000388 and JX_bin_27_GM000389 and JX_bin_27_GM000483)

81. Zinc transport via ABC system, EC 3.6.3.5
   ATP [cytosol] + H2O [cytosol] + Zinc [extracellular space] → ADP [cytosol] + H+ [cytosol] + Phosphate [cytosol] + Zinc [cytosol]
   Genes: JX_bin_27_GM001434 or (JX_bin_27_GM001433 and JX_bin_27_GM001434 and JX_bin_27_GM001435)

82. Facilitated diffusion
   Folate [extracellular space] → Folate [cytosol]
   Genes: JX_bin_27_GM000334

83. NADH: quinone oxidoreductas, NQR-type
   4 H+ [cytosol] + Sodium [cytosol] + NADH [cytosol] + Ubiquinone-8 [cytosol] ⇌ 3 H+ [periplasm] + Sodium [periplasm] + NAD+ [cytosol] + Ubiquinol-8 [cytosol]

84. ADD_xyl
   Diphosphate [extracellular space] + H+ [extracellular space] → Diphosphate [cytosol] + H+ [cytosol]

85. PIexchange
   Phosphate [extracellular space] ⇌ Phosphate [cytosol]

86. D-fructose transport via PEP:Pyr PTS
   D-Fructose [extracellular space] + Phosphoenolpyruvate [cytosol] → D-Fructose 1-phosphate [cytosol] + Pyruvate [cytosol]

87. Acetoin transport via ABC system
   R Acetoin [extracellular space] + ATP [cytosol] + H2O [cytosol] → R Acetoin [cytosol] + ADP [cytosol] + H+ [cytosol] + Phosphate [cytosol]
   Genes: JX_bin_27_GM000688

88. Acetoin efflux  via ABC system
   R Acetoin [cytosol] + ATP [cytosol] + H2O [cytosol] → R Acetoin [extracellular space] + ADP [cytosol] + H+ [cytosol] + Phosphate [cytosol]
   Genes: JX_bin_27_GM000688

89. Cobalt (Co+2) transport via diffusion (extracellular to cytoplasm)
   Co2+ [cytosol] ⇌ Co2+ [extracellular space]
   Genes: JX_bin_27_GM000814

90. Cobalt transport via ABC system
   ATP [cytosol] + Co2+ [extracellular space] + H2O [cytosol] → ADP [cytosol] + Co2+ [cytosol] + H+ [cytosol] + Phosphate [cytosol]
   Genes: JX_bin_27_GM000333 or (JX_bin_27_GM000047 and JX_bin_27_GM000205)

91. Copper transport via ABC system, EC 3.6.3.4
   ATP [cytosol] + Copper [extracellular space] + H2O [cytosol] → ADP [cytosol] + Copper [cytosol] + H+ [cytosol] + Phosphate [cytosol]
   Genes: JX_bin_27_GM000684

92. Copper export via ATPase, EC 3.6.3.4
   ATP [cytosol] + Copper [cytosol] + H2O [cytosol] → ADP [cytosol] + Copper [extracellular space] + H+ [cytosol] + Phosphate [cytosol]
   Genes: JX_bin_27_GM000684

Subsystem: Transport